Path2Models BMID000000140328: Chloroalkane and chloroalkene degradation
Organism: Tropheryma whipplei (strain Twist)
5 reactions and 3 genes.
The model assigns no subsystems; reactions are grouped by the KEGG pathway of their KEGG reaction, so a group may be only a fragment of its pathway. Arrows are two-way because the pipeline did not curate directions.

- H(+) + NADH(2-) + acetyl-CoA(4-) <=> CoA + oxirane + NAD(+) in the intracellular. R05351 (EC 1.1.1.-), encoded by TWT016. KEGG R05351.
- H(+) + NADH(2-) + trans-3-Chloroallyl aldehyde <=> 3-chloroprop-2-en-1-ol + NAD(+) in the intracellular. trans-3-Chloro-2-propene-1-ol:NAD+ oxidoreductase (EC 1.1.1.1), encoded by TWT326. KEGG R05233.
- H(+) + NADH(2-) + cis-3-Chloroallyl aldehyde <=> cis-3-chloroprop-2-en-1-ol + NAD(+) in the intracellular. cis-3-chloro-2-propene-1-ol:NAD+ oxidoreductase (EC 1.1.1.1), encoded by TWT326. KEGG R05234.
- 4 H(+) + 3 Cl(-) + glyoxylate + NAD(+) <=> H(+) + NADH(2-) + trichloroethene + H2O + dioxygen in the intracellular. toluene dioxygenase (EC 1.14.12.11), encoded by TWT335. KEGG R09151.
- 5 H(+) + 2 formate + 3 Cl(-) + NAD(+) <=> H(+) + NADH(2-) + trichloroethene + 2 H2O + dioxygen in the intracellular. toluene dioxygenase (EC 1.14.12.11), encoded by TWT335. KEGG R09152.